Pre-synaptic neuron GSMM (SchroederLabWSU/ecMMU1868-TPS): Steroid metabolism (part 2 of 2)
Organism: Mus musculus
223 reactions and 69 genes.

reaction | equation | compartment | EC | gene rule | PMID
Testicular 17-beta-hydroxysteroid dehydrogenase | Androst-4-Ene-3,17-Dione [endoplasmic_reticulum] + H+ [endoplasmic_reticulum] + NADPH [endoplasmic_reticulum] + 2.2705 prot_P70385 [cytoplasm] => NADP+ [endoplasmic_reticulum] + Testosterone [endoplasmic_reticulum] | several | 1.1.1.64 | Hsd17b3 | -
Aromatase | Androst-4-Ene-3,17-Dione [endoplasmic_reticulum] + NADPH [endoplasmic_reticulum] + 2 Oxygen [endoplasmic_reticulum] + 0.402731 prot_C3UPC8 [cytoplasm] => Estrone [endoplasmic_reticulum] + Formate [endoplasmic_reticulum] + 2 H2O [endoplasmic_reticulum] + NADP+ [endoplasmic_reticulum] | several | - | Cyp19a1 | -
17Beta-Estradiol 17-Dehydrogenase | Estrone [endoplasmic_reticulum] + H+ [cytoplasm] + NADPH [endoplasmic_reticulum] + 1.72907 prot_Q9R092 [cytoplasm] => Estradiol [endoplasmic_reticulum] + NADP+ [endoplasmic_reticulum] | several | - | Hsd17b6 | -
17Beta-Estradiol 17-Dehydrogenase | Estrone [endoplasmic_reticulum] + H+ [cytoplasm] + NADPH [endoplasmic_reticulum] + 2.00364 prot_P51658 [cytoplasm] => Estradiol [endoplasmic_reticulum] + NADP+ [endoplasmic_reticulum] | several | - | Hsd17b2 | -
17Beta-Estradiol 17-Dehydrogenase | Estrone [endoplasmic_reticulum] + H+ [cytoplasm] + NADPH [endoplasmic_reticulum] + 1.76173 prot_P51656 [cytoplasm] => Estradiol [endoplasmic_reticulum] + NADP+ [endoplasmic_reticulum] | several | - | Hsd17b1 | -
17Beta-Estradiol 17-Dehydrogenase | Estrone [endoplasmic_reticulum] + H+ [cytoplasm] + NADPH [endoplasmic_reticulum] + 1.27332 prot_A0A068BEQ2 [cytoplasm] => Estradiol [endoplasmic_reticulum] + NADP+ [endoplasmic_reticulum] | several | - | Hsd17b8 | -
17Beta-Estradiol 17-Dehydrogenase | Estrone [endoplasmic_reticulum] + H+ [cytoplasm] + NADPH [endoplasmic_reticulum] + 1.78721 prot_O88736 [cytoplasm] => Estradiol [endoplasmic_reticulum] + NADP+ [endoplasmic_reticulum] | several | - | Hsd17b7 | -
17Beta-Estradiol 17-Dehydrogenase | Estrone [endoplasmic_reticulum] + H+ [cytoplasm] + NADPH [endoplasmic_reticulum] + 1.66389 prot_O70503 [cytoplasm] => Estradiol [endoplasmic_reticulum] + NADP+ [endoplasmic_reticulum] | several | - | Hsd17b12 | -
17Beta-Estradiol 17-Dehydrogenase | Estrone [endoplasmic_reticulum] + H+ [cytoplasm] + NADPH [endoplasmic_reticulum] + 1.57476 prot_Q9EQ06 [cytoplasm] => Estradiol [endoplasmic_reticulum] + NADP+ [endoplasmic_reticulum] | several | - | Hsd17b11 | -
Testicular 17-beta-hydroxysteroid dehydrogenase | Estrone [endoplasmic_reticulum] + H+ [endoplasmic_reticulum] + NADPH [endoplasmic_reticulum] + 1.78721 prot_O88736 [cytoplasm] => Estradiol [endoplasmic_reticulum] + NADP+ [endoplasmic_reticulum] | several | 1.1.1.51, 1.1.1.62 | Hsd17b7 | -
17-beta-hydroxysteroid dehydrogenase | Estrone [endoplasmic_reticulum] + H+ [endoplasmic_reticulum] + NADH [endoplasmic_reticulum] + 2.00364 prot_P51658 [cytoplasm] => Estradiol [endoplasmic_reticulum] + NAD+ [endoplasmic_reticulum] | several | 1.1.1.51, 1.1.1.62 | Hsd17b2 | -
3-oxo-5-alpha-steroid 4-dehydrogenase | Androst-4-Ene-3,17-Dione [endoplasmic_reticulum] + H+ [endoplasmic_reticulum] + NADPH [endoplasmic_reticulum] + 0.0166485 prot_A0A0R4J136 [cytoplasm] => 5Alpha-Androstane-3,17-Dione [endoplasmic_reticulum] + NADP+ [endoplasmic_reticulum] | several | 1.3.1.22 | Srd5a1 | -
3 alpha-hydroxysteroid dehydrogenase (type 3) | 5Alpha-Androstane-3,17-Dione [endoplasmic_reticulum] + H+ [endoplasmic_reticulum] + NADH [endoplasmic_reticulum] + 192.666 prot_A0A1Y7VNR7 [cytoplasm] => Androsterone [endoplasmic_reticulum] + NAD+ [endoplasmic_reticulum] | several | 1.1.1.50 | Akr1c6 | -
17-beta-hydroxysteroid dehydrogenase (type 7) | Androsterone [endoplasmic_reticulum] + H+ [endoplasmic_reticulum] + NADPH [endoplasmic_reticulum] + 1.5 Oxygen [endoplasmic_reticulum] + 6.09755 prot_O88736 [cytoplasm] => 16Alpha-Hydroxydehydroepiandrosterone [endoplasmic_reticulum] + 2 H2O [endoplasmic_reticulum] + NADP+ [endoplasmic_reticulum] | several | - | Hsd17b7 | -
3 beta-hydroxysteroid dehydrogenase type 1 | 16Alpha-Hydroxydehydroepiandrosterone [endoplasmic_reticulum] + H+ [endoplasmic_reticulum] + NADH [endoplasmic_reticulum] + 0.00238145 prot_P26149 [cytoplasm] => 5Alpha-Androstane-3,17-Dione [endoplasmic_reticulum] + H2O [endoplasmic_reticulum] + NAD+ [endoplasmic_reticulum] | several | - | Hsd3b2 | -
3 alpha-hydroxysteroid dehydrogenase (type 3) | 5Alpha-Androstane-3,17-Dione [endoplasmic_reticulum] + H+ [endoplasmic_reticulum] + NADPH [endoplasmic_reticulum] + 192.666 prot_A0A1Y7VNR7 [cytoplasm] => Androsterone [endoplasmic_reticulum] + NADP+ [endoplasmic_reticulum] | several | 1.1.1.50 | Akr1c6 | -
3 alpha-hydroxysteroid dehydrogenase (type 3) (reversible) | Androsterone [endoplasmic_reticulum] + NAD+ [endoplasmic_reticulum] + 138.584 prot_A0A1Y7VNR7 [cytoplasm] => 5Alpha-Androstane-3,17-Dione [endoplasmic_reticulum] + H+ [endoplasmic_reticulum] + NADH [endoplasmic_reticulum] | several | 1.1.1.50 | Akr1c6 | -
3 alpha-hydroxysteroid dehydrogenase (type 3) (reversible) | Androsterone [endoplasmic_reticulum] + NADP+ [endoplasmic_reticulum] + 111.258 prot_A0A1Y7VNR7 [cytoplasm] => 5Alpha-Androstane-3,17-Dione [endoplasmic_reticulum] + H+ [endoplasmic_reticulum] + NADPH [endoplasmic_reticulum] | several | 1.1.1.50 | Akr1c6 | -
3 beta-hydroxysteroid dehydrogenase type 1 | 16Alpha-Hydroxydehydroepiandrosterone [endoplasmic_reticulum] + H+ [endoplasmic_reticulum] + NADPH [endoplasmic_reticulum] + 0.00238145 prot_P26149 [cytoplasm] => 5Alpha-Androstane-3,17-Dione [endoplasmic_reticulum] + H2O [endoplasmic_reticulum] + NADP+ [endoplasmic_reticulum] | several | - | Hsd3b2 | -
3-oxo-5-alpha-steroid 4-dehydrogenase | Androst-4-Ene-3,17-Dione [endoplasmic_reticulum] + H+ [endoplasmic_reticulum] + NADPH [endoplasmic_reticulum] + 0.0162074 prot_Q99N99 [cytoplasm] => 5Alpha-Androstane-3,17-Dione [endoplasmic_reticulum] + NADP+ [endoplasmic_reticulum] | several | 1.3.1.22 | Srd5a2 | -
Steryl-sulfatase (reversible) | Cholesterol [endoplasmic_reticulum] + H+ [endoplasmic_reticulum] + 0.400537 prot_A0AAA9WWD8 [cytoplasm] + Sulfate [endoplasmic_reticulum] => Cholesterol Sulfate [endoplasmic_reticulum] + H2O [endoplasmic_reticulum] | several | 3.1.6.2 | Sts | -
Steryl-sulfatase | Cholesterol Sulfate [endoplasmic_reticulum] + H2O [endoplasmic_reticulum] + 0.350431 prot_A0AAA9WWD8 [cytoplasm] => Cholesterol [endoplasmic_reticulum] + H+ [endoplasmic_reticulum] + Sulfate [endoplasmic_reticulum] | several | 3.1.6.2 | Sts | -
Steryl-sulfatase (reversible) | H+ [endoplasmic_reticulum] + Pregnenolone [endoplasmic_reticulum] + 0.387476 prot_A0AAA9WWD8 [cytoplasm] + Sulfate [endoplasmic_reticulum] => H2O [endoplasmic_reticulum] + Pregnenolone Sulfate [endoplasmic_reticulum] | several | 3.1.6.2 | Sts | -
Steryl-sulfatase | H2O [endoplasmic_reticulum] + Pregnenolone Sulfate [endoplasmic_reticulum] + 0.31414 prot_A0AAA9WWD8 [cytoplasm] => H+ [endoplasmic_reticulum] + Pregnenolone [endoplasmic_reticulum] + Sulfate [endoplasmic_reticulum] | several | 3.1.6.2 | Sts | -
3 beta-hydroxysteroid dehydrogenase/delta 5-->4-isomerase type I | NAD+ [endoplasmic_reticulum] + Pregnenolone [endoplasmic_reticulum] + 291.132 prot_P26149 [cytoplasm] => H+ [endoplasmic_reticulum] + NADH [endoplasmic_reticulum] + Progesterone [endoplasmic_reticulum] | several | 5.3.3.1 | Hsd3b2 | -
Cytochrome P450 17A1 | H+ [endoplasmic_reticulum] + NADPH [endoplasmic_reticulum] + Oxygen [endoplasmic_reticulum] + Progesterone [endoplasmic_reticulum] + 9.27348 prot_A0A494B9N2 [cytoplasm] => 17Alpha-Hydroxyprogesterone [endoplasmic_reticulum] + H2O [endoplasmic_reticulum] + NADP+ [endoplasmic_reticulum] | several | 1.14.99.9 | Cyp17a1 | -
Cytochrome P450 17A1 | 17Alpha-Hydroxyprogesterone [endoplasmic_reticulum] + H+ [endoplasmic_reticulum] + NADPH [endoplasmic_reticulum] + 0.5 Oxygen [endoplasmic_reticulum] + 0.112296 prot_A0A494B9N2 [cytoplasm] => Acetaldehyde [endoplasmic_reticulum] + Androst-4-Ene-3,17-Dione [endoplasmic_reticulum] + H2O [endoplasmic_reticulum] + NADP+ [endoplasmic_reticulum] | several | 1.14.99.9 | Cyp17a1 | -
Steroid 21-hydroxylase | 17Alpha-Hydroxyprogesterone [endoplasmic_reticulum] + H+ [endoplasmic_reticulum] + NADPH [endoplasmic_reticulum] + Oxygen [endoplasmic_reticulum] + 3.84417 prot_A0A0R4J048 [cytoplasm] => 11-Deoxycortisol [endoplasmic_reticulum] + H2O [endoplasmic_reticulum] + NADP+ [endoplasmic_reticulum] | several | 1.14.13 | Cyp21a1 | -
Steroid 21-hydroxylase | H+ [endoplasmic_reticulum] + NADPH [endoplasmic_reticulum] + Oxygen [endoplasmic_reticulum] + Progesterone [endoplasmic_reticulum] + 5.49167 prot_A0A0R4J048 [cytoplasm] => 11-Deoxycorticosterone [endoplasmic_reticulum] + H2O [endoplasmic_reticulum] + NADP+ [endoplasmic_reticulum] | several | 1.14.13 | Cyp21a1 | -
Cytochrome P450 17A1 | H+ [endoplasmic_reticulum] + NADPH [endoplasmic_reticulum] + Oxygen [endoplasmic_reticulum] + Pregnenolone [endoplasmic_reticulum] + 16.9105 prot_A0A494B9N2 [cytoplasm] => 17Alpha-Hydroxypregnenolone [endoplasmic_reticulum] + H2O [endoplasmic_reticulum] + NADP+ [endoplasmic_reticulum] | several | 1.14.99.9 | Cyp17a1 | -
3 beta-hydroxysteroid dehydrogenase/delta 5-->4-isomerase type I | 17Alpha-Hydroxypregnenolone [endoplasmic_reticulum] + NAD+ [endoplasmic_reticulum] + 0.00238145 prot_P26149 [cytoplasm] => 17Alpha-Hydroxyprogesterone [endoplasmic_reticulum] + H+ [endoplasmic_reticulum] + NADH [endoplasmic_reticulum] | several | 5.3.3.1 | Hsd3b2 | -
Cytochrome P450 17A1 | 17Alpha-Hydroxypregnenolone [endoplasmic_reticulum] + H+ [endoplasmic_reticulum] + NADPH [endoplasmic_reticulum] + 0.5 Oxygen [endoplasmic_reticulum] + 0.056148 prot_A0A494B9N2 [cytoplasm] => Acetaldehyde [endoplasmic_reticulum] + 3Beta-Hydroxyandrost-5-En-17-One [endoplasmic_reticulum] + H2O [endoplasmic_reticulum] + NADP+ [endoplasmic_reticulum] | several | 1.14.99.9 | Cyp17a1 | -
Steryl-sulfatase | Estrone 3-Sulfate [endoplasmic_reticulum] + H2O [endoplasmic_reticulum] + 6.69114 prot_A0AAA9WWD8 [cytoplasm] => Estrone [endoplasmic_reticulum] + H+ [endoplasmic_reticulum] + Sulfate [endoplasmic_reticulum] | several | 3.1.6.2 | Sts | -
Formation of 21-Hydroxypregnenolone | H+ + NADPH + Oxygen + Pregnenolone + 3.84417 prot_A0A0R4J048 => 21-Hydroxypregnenolone + H2O + NADP+ | cytoplasm | - | Cyp21a1 | -
Aldo-keto reductase family 1, member C1 (chlordecone reductase; 3-alpha hydroxysteroid dehydrogenase, type I; dihydrodiol dehydrogenase 4) | H+ + NADPH + Progesterone + 23.2071 prot_Q91WR5 => (20S)-20-Hydroxypregn-4-En-3-One + NADP+ | cytoplasm | 1.1.1.149 | Akr1c21 | -
Hydroxylation of Androst-4-Ene-3, 17-Dione | Androst-4-Ene-3,17-Dione + H+ + NADPH + Oxygen + 10.2836 prot_Q91W87 => 19-Hydroxyandrost-4-Ene-3,17-Dione + H2O + NADP+ | cytoplasm | - | Cyp2d22 | -
Steroid sulfotransferase | Cholesterol + 3'-Phosphoadenylyl Sulfate + 0.429961 prot_A0A1B0GR49 => Cholesterol Sulfate + H+ + Adenosine 3,5-Bismonophosphate | cytoplasm | 2.8.2.2 | Sult2b1 | -
Steryl-sulfatase | Cholesterol Sulfate + H2O + 0.350431 prot_A0AAA9WWD8 => Cholesterol + H+ + Sulfate | cytoplasm | 3.1.6.2 | Sts | -
Steroid sulfotransferase | Cholesterol + 3'-Phosphoadenylyl Sulfate + 27.6475 prot_D3Z2P8 => Cholesterol Sulfate + H+ + Adenosine 3,5-Bismonophosphate | cytoplasm | 2.8.2.2 | Sult1a1 | -
Steryl-sulfatase (reversible) | Cholesterol + H+ + 0.400537 prot_A0AAA9WWD8 + Sulfate => Cholesterol Sulfate + H2O | cytoplasm | 3.1.6.2 | Sts | -
Steryl-Sulfatase (reversible) | 17Alpha-Hydroxypregnenolone + H+ + 19.6662 prot_A0AAA9WWD8 + Sulfate => 17Alpha-Hydroxypregnenolone Sulfate + H2O | cytoplasm | - | Sts | -
Steryl-Sulfatase | 17Alpha-Hydroxypregnenolone Sulfate + H2O + 6.11192 prot_A0AAA9WWD8 => 17Alpha-Hydroxypregnenolone + H+ + Sulfate | cytoplasm | - | Sts | -
17Alpha-Hydroxypregnenolone, Hydrogen-Donor:Oxygen Oxidoreductase (21-Hydroxylating) | 17Alpha-Hydroxypregnenolone + H+ + NADPH + Oxygen + 3.84417 prot_A0A0R4J048 => 17Alpha,21-Dihydroxypregnenolone + H2O + NADP+ | cytoplasm | - | Cyp21a1 | -
3Beta-Hydroxy-Delta5-Steroid Dehydrogenase | 17Alpha,21-Dihydroxypregnenolone + NAD+ + 0.00238451 prot_O35469 => 11-Deoxycortisol + H+ + NADH | cytoplasm | - | Hsd3b6 | -
3Beta-Hydroxy-Delta5-Steroid Dehydrogenase | 17Alpha,21-Dihydroxypregnenolone + NAD+ + 0.00238934 prot_P24815 => 11-Deoxycortisol + H+ + NADH | cytoplasm | - | Hsd3b1 | -
3Beta-Hydroxy-Delta5-Steroid Dehydrogenase | 17Alpha,21-Dihydroxypregnenolone + NAD+ + 15.9406 prot_Q61694 => 11-Deoxycortisol + H+ + NADH | cytoplasm | - | Hsd3b5 | -
3Beta-Hydroxy-Delta5-Steroid Dehydrogenase | 17Alpha,21-Dihydroxypregnenolone + NAD+ + 0.00238758 prot_P26150 => 11-Deoxycortisol + H+ + NADH | cytoplasm | - | Hsd3b3 | -
3Beta-Hydroxy-Delta5-Steroid Dehydrogenase | 17Alpha,21-Dihydroxypregnenolone + NAD+ + 0.00238145 prot_P26149 => 11-Deoxycortisol + H+ + NADH | cytoplasm | - | Hsd3b2 | -
3Beta-Hydroxy-Delta5-Steroid Dehydrogenase | 17Alpha,21-Dihydroxypregnenolone + NAD+ + 202.12 prot_Q3UIU9 => 11-Deoxycortisol + H+ + NADH | cytoplasm | - | Hsd3b4 | -
3Beta-Hydroxy-Delta5-Steroid Dehydrogenase | 17Alpha,21-Dihydroxypregnenolone + NAD+ => 11-Deoxycortisol + H+ + NADH | cytoplasm | - | Hsd3b8 | -
3 beta-hydroxysteroid dehydrogenase/delta 5-->4-isomerase type I | 17Alpha-Hydroxypregnenolone + NAD+ + 0.00238451 prot_O35469 => 17Alpha-Hydroxyprogesterone + H+ + NADH | cytoplasm | 5.3.3.1 | Hsd3b6 | -
Steroid 21-Monooxygenase | 17Alpha-Hydroxyprogesterone + H+ + NADPH + Oxygen + 3.84417 prot_A0A0R4J048 => 11-Deoxycortisol + H2O + NADP+ | cytoplasm | - | Cyp21a1 | -
Steroid, Reduced-Adrenal-Ferredoxin:Oxygen Oxidoreductase (11-Hydroxylating) | 17Alpha-Hydroxyprogesterone + H+ + NADPH + Oxygen + 8.70871 prot_P15539 => 4-Pregnene-11Beta,17Alpha-Diol-3,20-Dione + H2O + NADP+ | cytoplasm | - | Cyp11b2 | -
Steroid, Reduced-Adrenal-Ferredoxin:Oxygen Oxidoreductase (11-Hydroxylating) | 17Alpha-Hydroxyprogesterone + H+ + NADPH + Oxygen + 8.76548 prot_Q3TG86 => 4-Pregnene-11Beta,17Alpha-Diol-3,20-Dione + H2O + NADP+ | cytoplasm | - | Cyp11b1 | -
RE1096 | 17Alpha-Hydroxyprogesterone + NADPH + Oxygen + 0.912804 prot_standard => Acetate + Androst-4-Ene-3,17-Dione + H2O + NADP+ | cytoplasm | - | - | -
17Beta-Estradiol 17-Dehydrogenase (reversible) | Androst-4-Ene-3,17-Dione + H+ + NADPH + 6.39294 prot_Q9R092 => NADP+ + Testosterone | cytoplasm | 1.1.1.64 | Rdh8 | -
17Beta-Estradiol 17-Dehydrogenase | NADP+ + 6.32321 prot_Q9R092 + Testosterone => Androst-4-Ene-3,17-Dione + H+ + NADPH | cytoplasm | 1.1.1.64 | Rdh8 | -
Testosterone sulfotransferase | 3'-Phosphoadenylyl Sulfate + 19.7555 prot_P52843 + Testosterone => H+ + Adenosine 3,5-Bismonophosphate + Testosterone Sulfate | cytoplasm | - | Sult2a1 | -
Testosterone sulfotransferase | 3'-Phosphoadenylyl Sulfate + 116.612 prot_V9GWV0 + Testosterone => H+ + Adenosine 3,5-Bismonophosphate + Testosterone Sulfate | cytoplasm | - | Sult2a6 | -
Testosterone sulfotransferase | 3'-Phosphoadenylyl Sulfate + 5.43035 prot_D3Z6M7 + Testosterone => H+ + Adenosine 3,5-Bismonophosphate + Testosterone Sulfate | cytoplasm | - | Sult2a5 | -
Testosterone sulfotransferase | 3'-Phosphoadenylyl Sulfate + 10.3089 prot_D3Z1W5 + Testosterone => H+ + Adenosine 3,5-Bismonophosphate + Testosterone Sulfate | cytoplasm | - | Sult2a3 | -
Testosterone sulfotransferase | 3'-Phosphoadenylyl Sulfate + 5.43035 prot_D3Z6M7 + Testosterone => H+ + Adenosine 3,5-Bismonophosphate + Testosterone Sulfate | cytoplasm | - | Sult2a4 | -
Testosterone sulfotransferase | 3'-Phosphoadenylyl Sulfate + 27.6475 prot_D3Z2P8 + Testosterone => H+ + Adenosine 3,5-Bismonophosphate + Testosterone Sulfate | cytoplasm | - | Sult1a1 | -
3 beta-hydroxysteroid dehydrogenase/delta 5-->4-isomerase type I | 17Alpha-Hydroxypregnenolone + NAD+ + 0.00238934 prot_P24815 => 17Alpha-Hydroxyprogesterone + H+ + NADH | cytoplasm | 5.3.3.1 | Hsd3b1 | -
3 beta-hydroxysteroid dehydrogenase/delta 5-->4-isomerase type I | 17Alpha-Hydroxypregnenolone + NAD+ + 15.9406 prot_Q61694 => 17Alpha-Hydroxyprogesterone + H+ + NADH | cytoplasm | 5.3.3.1 | Hsd3b5 | -
3 beta-hydroxysteroid dehydrogenase/delta 5-->4-isomerase type I | 17Alpha-Hydroxypregnenolone + NAD+ + 0.00238758 prot_P26150 => 17Alpha-Hydroxyprogesterone + H+ + NADH | cytoplasm | 5.3.3.1 | Hsd3b3 | -
3 beta-hydroxysteroid dehydrogenase/delta 5-->4-isomerase type I | 17Alpha-Hydroxypregnenolone + NAD+ + 0.00238145 prot_P26149 => 17Alpha-Hydroxyprogesterone + H+ + NADH | cytoplasm | 5.3.3.1 | Hsd3b2 | -
3 beta-hydroxysteroid dehydrogenase/delta 5-->4-isomerase type I | 17Alpha-Hydroxypregnenolone + NAD+ + 202.12 prot_Q3UIU9 => 17Alpha-Hydroxyprogesterone + H+ + NADH | cytoplasm | 5.3.3.1 | Hsd3b4 | -
3 beta-hydroxysteroid dehydrogenase/delta 5-->4-isomerase type I | 17Alpha-Hydroxypregnenolone + NAD+ => 17Alpha-Hydroxyprogesterone + H+ + NADH | cytoplasm | 5.3.3.1 | Hsd3b8 | -
RE1134 | 17Alpha-Hydroxypregnenolone + NADPH + Oxygen + 0.912804 prot_standard => Acetate + 3Beta-Hydroxyandrost-5-En-17-One + H2O + NADP+ | cytoplasm | - | - | -
Dehydroepiandrosterone sulfotransferase | 3Beta-Hydroxyandrost-5-En-17-One + 3'-Phosphoadenylyl Sulfate + 9.36628 prot_Q8JZX7 => 3Beta-Hydroxyandrost-5-En-17-One 3-Sulfate + H+ + Adenosine 3,5-Bismonophosphate | cytoplasm | 2.8.2.15, 2.8.2.2 | Sult1e1 | -
Steryl-sulfatase | 3Beta-Hydroxyandrost-5-En-17-One 3-Sulfate + H2O + 0.353958 prot_A0AAA9WWD8 => 3Beta-Hydroxyandrost-5-En-17-One + H+ + Sulfate | cytoplasm | 3.1.6.2 | Sts | -
Dehydroepiandrosterone sulfotransferase | 3Beta-Hydroxyandrost-5-En-17-One + 3'-Phosphoadenylyl Sulfate + 4.61292 prot_P52843 => 3Beta-Hydroxyandrost-5-En-17-One 3-Sulfate + H+ + Adenosine 3,5-Bismonophosphate | cytoplasm | 2.8.2.15, 2.8.2.2 | Sult2a1 | -
Dehydroepiandrosterone sulfotransferase | 3Beta-Hydroxyandrost-5-En-17-One + 3'-Phosphoadenylyl Sulfate + 116.612 prot_V9GWV0 => 3Beta-Hydroxyandrost-5-En-17-One 3-Sulfate + H+ + Adenosine 3,5-Bismonophosphate | cytoplasm | 2.8.2.15, 2.8.2.2 | Sult2a6 | -
Dehydroepiandrosterone sulfotransferase | 3Beta-Hydroxyandrost-5-En-17-One + 3'-Phosphoadenylyl Sulfate + 5.94536 prot_D3Z6M7 => 3Beta-Hydroxyandrost-5-En-17-One 3-Sulfate + H+ + Adenosine 3,5-Bismonophosphate | cytoplasm | 2.8.2.15, 2.8.2.2 | Sult2a5 | -
Dehydroepiandrosterone sulfotransferase | 3Beta-Hydroxyandrost-5-En-17-One + 3'-Phosphoadenylyl Sulfate + 10.3089 prot_D3Z1W5 => 3Beta-Hydroxyandrost-5-En-17-One 3-Sulfate + H+ + Adenosine 3,5-Bismonophosphate | cytoplasm | 2.8.2.15, 2.8.2.2 | Sult2a3 | -
Dehydroepiandrosterone sulfotransferase | 3Beta-Hydroxyandrost-5-En-17-One + 3'-Phosphoadenylyl Sulfate + 5.94536 prot_D3Z6M7 => 3Beta-Hydroxyandrost-5-En-17-One 3-Sulfate + H+ + Adenosine 3,5-Bismonophosphate | cytoplasm | 2.8.2.15, 2.8.2.2 | Sult2a4 | -
Dehydroepiandrosterone sulfotransferase | 3Beta-Hydroxyandrost-5-En-17-One + 3'-Phosphoadenylyl Sulfate + 27.6475 prot_D3Z2P8 => 3Beta-Hydroxyandrost-5-En-17-One 3-Sulfate + H+ + Adenosine 3,5-Bismonophosphate | cytoplasm | 2.8.2.15, 2.8.2.2 | Sult1a1 | -
Steryl-sulfatase (reversible) | H+ + Pregnenolone + 0.387476 prot_A0AAA9WWD8 + Sulfate => H2O + Pregnenolone Sulfate | cytoplasm | 3.1.6.2 | Sts | -
Steryl-sulfatase | H2O + Pregnenolone Sulfate + 0.31414 prot_A0AAA9WWD8 => H+ + Pregnenolone + Sulfate | cytoplasm | 3.1.6.2 | Sts | -
Pregnenolone, Hydrogen-Donor:Oxygen Oxidoreductase (21-Hydroxylating) | H+ + NADPH + Oxygen + Pregnenolone + 3.84417 prot_A0A0R4J048 => 21-Hydroxypregnenolone + H2O + NADP+ | cytoplasm | - | Cyp21a1 | -
3Beta-Hydroxy-Delta5-Steroid Dehydrogenase | 21-Hydroxypregnenolone + NAD+ + 0.00238451 prot_O35469 => 11-Deoxycorticosterone + H+ + NADH | cytoplasm | - | Hsd3b6 | -
3Beta-Hydroxy-Delta5-Steroid Dehydrogenase | 21-Hydroxypregnenolone + NAD+ + 0.00238934 prot_P24815 => 11-Deoxycorticosterone + H+ + NADH | cytoplasm | - | Hsd3b1 | -
3Beta-Hydroxy-Delta5-Steroid Dehydrogenase | 21-Hydroxypregnenolone + NAD+ + 15.9406 prot_Q61694 => 11-Deoxycorticosterone + H+ + NADH | cytoplasm | - | Hsd3b5 | -
3Beta-Hydroxy-Delta5-Steroid Dehydrogenase | 21-Hydroxypregnenolone + NAD+ + 0.00238758 prot_P26150 => 11-Deoxycorticosterone + H+ + NADH | cytoplasm | - | Hsd3b3 | -
3Beta-Hydroxy-Delta5-Steroid Dehydrogenase | 21-Hydroxypregnenolone + NAD+ + 0.00238145 prot_P26149 => 11-Deoxycorticosterone + H+ + NADH | cytoplasm | - | Hsd3b2 | -
3Beta-Hydroxy-Delta5-Steroid Dehydrogenase | 21-Hydroxypregnenolone + NAD+ + 202.12 prot_Q3UIU9 => 11-Deoxycorticosterone + H+ + NADH | cytoplasm | - | Hsd3b4 | -
3Beta-Hydroxy-Delta5-Steroid Dehydrogenase | 21-Hydroxypregnenolone + NAD+ => 11-Deoxycorticosterone + H+ + NADH | cytoplasm | - | Hsd3b8 | -
3Beta-Hydroxy-Delta5-Steroid Dehydrogenase | NAD+ + Pregnenolone + 291.507 prot_O35469 => Pregn-5-Ene-3,20-Dione + H+ + NADH | cytoplasm | - | Hsd3b6 | -
Steroid Delta-Isomerase | Pregn-5-Ene-3,20-Dione + 0.00238451 prot_O35469 => Progesterone | cytoplasm | - | Hsd3b6 | -
Steroid 17Alpha-Monooxygenase | H+ + NADPH + Oxygen + Progesterone + 9.27348 prot_A0A494B9N2 => 17Alpha-Hydroxyprogesterone + H2O + NADP+ | cytoplasm | - | Cyp17a1 | -
Progesterone, Reduced Ferredoxin:Oxygen Oxidoreductase (11-Hydroxylating) | H+ + NADPH + Oxygen + Progesterone + 8.70871 prot_P15539 => 11Beta-Hydroxyprogesterone + H2O + NADP+ | cytoplasm | - | Cyp11b2 | -
Progesterone, Reduced Ferredoxin:Oxygen Oxidoreductase (11-Hydroxylating) | H+ + NADPH + Oxygen + Progesterone + 8.76548 prot_Q3TG86 => 11Beta-Hydroxyprogesterone + H2O + NADP+ | cytoplasm | - | Cyp11b1 | -
Transferred to 1.3.1.30 And 1.3.1.22 (reversible) | H+ + NADPH + Progesterone + 0.912804 prot_standard => 5Alpha-Pregnane-3,20-Dione + NADP+ | cytoplasm | - | - | -
Transferred to 1.3.1.30 And 1.3.1.22 | 5Alpha-Pregnane-3,20-Dione + NADP+ + 0.912804 prot_standard => H+ + NADPH + Progesterone | cytoplasm | - | - | -
Steroid 21-Monooxygenase | H+ + NADPH + Oxygen + Progesterone + 5.49167 prot_A0A0R4J048 => 11-Deoxycorticosterone + H2O + NADP+ | cytoplasm | - | Cyp21a1 | -
Steroid Delta-Isomerase | Pregn-5-Ene-3,20-Dione + 0.00238934 prot_P24815 => Progesterone | cytoplasm | - | Hsd3b1 | -
Steroid Delta-Isomerase | Pregn-5-Ene-3,20-Dione + 15.9406 prot_Q61694 => Progesterone | cytoplasm | - | Hsd3b5 | -
Steroid Delta-Isomerase | Pregn-5-Ene-3,20-Dione + 0.00238758 prot_P26150 => Progesterone | cytoplasm | - | Hsd3b3 | -
Steroid Delta-Isomerase | Pregn-5-Ene-3,20-Dione + 0.00238145 prot_P26149 => Progesterone | cytoplasm | - | Hsd3b2 | -
Steroid Delta-Isomerase | Pregn-5-Ene-3,20-Dione + 716.152 prot_Q3UIU9 => Progesterone | cytoplasm | - | Hsd3b4 | -
Steroid Delta-Isomerase | Pregn-5-Ene-3,20-Dione => Progesterone | cytoplasm | - | Hsd3b8 | -
3Beta-Hydroxy-Delta5-Steroid Dehydrogenase | NAD+ + Pregnenolone + 292.097 prot_P24815 => Pregn-5-Ene-3,20-Dione + H+ + NADH | cytoplasm | - | Hsd3b1 | -
3Beta-Hydroxy-Delta5-Steroid Dehydrogenase | NAD+ + Pregnenolone + 15.9406 prot_Q61694 => Pregn-5-Ene-3,20-Dione + H+ + NADH | cytoplasm | - | Hsd3b5 | -
3Beta-Hydroxy-Delta5-Steroid Dehydrogenase | NAD+ + Pregnenolone + 291.882 prot_P26150 => Pregn-5-Ene-3,20-Dione + H+ + NADH | cytoplasm | - | Hsd3b3 | -
3Beta-Hydroxy-Delta5-Steroid Dehydrogenase | NAD+ + Pregnenolone + 291.132 prot_P26149 => Pregn-5-Ene-3,20-Dione + H+ + NADH | cytoplasm | - | Hsd3b2 | -
3Beta-Hydroxy-Delta5-Steroid Dehydrogenase | NAD+ + Pregnenolone + 202.12 prot_Q3UIU9 => Pregn-5-Ene-3,20-Dione + H+ + NADH | cytoplasm | - | Hsd3b4 | -
3Beta-Hydroxy-Delta5-Steroid Dehydrogenase | NAD+ + Pregnenolone => Pregn-5-Ene-3,20-Dione + H+ + NADH | cytoplasm | - | Hsd3b8 | -
3 beta-hydroxysteroid dehydrogenase/delta 5-->4-isomerase type I | NAD+ + Pregnenolone + 291.507 prot_O35469 => H+ + NADH + Progesterone | cytoplasm | 5.3.3.1 | Hsd3b6 | -
3 beta-hydroxysteroid dehydrogenase/delta 5-->4-isomerase type I | NAD+ + Pregnenolone + 292.097 prot_P24815 => H+ + NADH + Progesterone | cytoplasm | 5.3.3.1 | Hsd3b1 | -
3 beta-hydroxysteroid dehydrogenase/delta 5-->4-isomerase type I | NAD+ + Pregnenolone + 15.9406 prot_Q61694 => H+ + NADH + Progesterone | cytoplasm | 5.3.3.1 | Hsd3b5 | -
3 beta-hydroxysteroid dehydrogenase/delta 5-->4-isomerase type I | NAD+ + Pregnenolone + 291.882 prot_P26150 => H+ + NADH + Progesterone | cytoplasm | 5.3.3.1 | Hsd3b3 | -
3 beta-hydroxysteroid dehydrogenase/delta 5-->4-isomerase type I | NAD+ + Pregnenolone + 291.132 prot_P26149 => H+ + NADH + Progesterone | cytoplasm | 5.3.3.1 | Hsd3b2 | -
3 beta-hydroxysteroid dehydrogenase/delta 5-->4-isomerase type I | NAD+ + Pregnenolone + 202.12 prot_Q3UIU9 => H+ + NADH + Progesterone | cytoplasm | 5.3.3.1 | Hsd3b4 | -
3 beta-hydroxysteroid dehydrogenase/delta 5-->4-isomerase type I | NAD+ + Pregnenolone => H+ + NADH + Progesterone | cytoplasm | 5.3.3.1 | Hsd3b8 | -
Steroid sulfotransferase | 3'-Phosphoadenylyl Sulfate + Pregnenolone + 4.61292 prot_P52843 => H+ + Adenosine 3,5-Bismonophosphate + Pregnenolone Sulfate | cytoplasm | 2.8.2.2 | Sult2a1 | -
Steroid sulfotransferase | 3'-Phosphoadenylyl Sulfate + Pregnenolone + 116.612 prot_V9GWV0 => H+ + Adenosine 3,5-Bismonophosphate + Pregnenolone Sulfate | cytoplasm | 2.8.2.2 | Sult2a6 | -
Steroid sulfotransferase | 3'-Phosphoadenylyl Sulfate + Pregnenolone + 5.94536 prot_D3Z6M7 => H+ + Adenosine 3,5-Bismonophosphate + Pregnenolone Sulfate | cytoplasm | 2.8.2.2 | Sult2a5 | -
Steroid sulfotransferase | 3'-Phosphoadenylyl Sulfate + Pregnenolone + 10.3089 prot_D3Z1W5 => H+ + Adenosine 3,5-Bismonophosphate + Pregnenolone Sulfate | cytoplasm | 2.8.2.2 | Sult2a3 | -
Steroid sulfotransferase | 3'-Phosphoadenylyl Sulfate + Pregnenolone + 5.94536 prot_D3Z6M7 => H+ + Adenosine 3,5-Bismonophosphate + Pregnenolone Sulfate | cytoplasm | 2.8.2.2 | Sult2a4 | -
Steroid sulfotransferase | 3'-Phosphoadenylyl Sulfate + Pregnenolone + 0.429961 prot_A0A1B0GR49 => H+ + Adenosine 3,5-Bismonophosphate + Pregnenolone Sulfate | cytoplasm | 2.8.2.2 | Sult2b1 | -
Steroid sulfotransferase | 3'-Phosphoadenylyl Sulfate + Pregnenolone + 27.6475 prot_D3Z2P8 => H+ + Adenosine 3,5-Bismonophosphate + Pregnenolone Sulfate | cytoplasm | 2.8.2.2 | Sult1a1 | -
Estrogen sulfotransferase | Estrone + 3'-Phosphoadenylyl Sulfate + 9.36628 prot_Q8JZX7 => Estrone 3-Sulfate + H+ + Adenosine 3,5-Bismonophosphate | cytoplasm | 2.8.2.4 | Sult1e1 | -
Steryl-sulfatase | Estrone 3-Sulfate + H2O + 6.69114 prot_A0AAA9WWD8 => Estrone + H+ + Sulfate | cytoplasm | 3.1.6.2 | Sts | -
Estrogen sulfotransferase | Estrone + 3'-Phosphoadenylyl Sulfate + 27.6475 prot_D3Z2P8 => Estrone 3-Sulfate + H+ + Adenosine 3,5-Bismonophosphate | cytoplasm | 2.8.2.4 | Sult1a1 | -
Testicular 17-beta-hydroxysteroid dehydrogenase | Estrone + H+ + NADPH + 1.76173 prot_P51656 => Estradiol + NADP+ | cytoplasm | 1.1.1.51, 1.1.1.62 | Hsd17b1 | -
Testicular 17-beta-hydroxysteroid dehydrogenase (reversible) | Estradiol + NADP+ + 2.62001 prot_P51656 => Estrone + H+ + NADPH | cytoplasm | 1.1.1.51, 1.1.1.62 | Hsd17b1 | -
Testicular 17-beta-hydroxysteroid dehydrogenase | Estrone + H+ + NADPH + 1.27332 prot_A0A068BEQ2 => Estradiol + NADP+ | cytoplasm | 1.1.1.51, 1.1.1.62 | Hsd17b8 | -
Testicular 17-beta-hydroxysteroid dehydrogenase (reversible) | Estradiol + NADP+ + 1.06725 prot_A0A068BEQ2 => Estrone + H+ + NADPH | cytoplasm | 1.1.1.51, 1.1.1.62 | Hsd17b8 | -
11-beta-hydroxysteroid dehydrogenase type 1 | Cortisone [endoplasmic_reticulum] + H+ [endoplasmic_reticulum] + NADPH [endoplasmic_reticulum] + 16.3951 prot_F2Z3U6 [cytoplasm] => Cortisol [endoplasmic_reticulum] + NADP+ [endoplasmic_reticulum] | several | 1.1.1.146 | Hsd11b1 | -
11-beta-hydroxysteroid dehydrogenase type 1 (reversible) | Cortisol [endoplasmic_reticulum] + NADP+ [endoplasmic_reticulum] + 34.5161 prot_F2Z3U6 [cytoplasm] => Cortisone [endoplasmic_reticulum] + H+ [endoplasmic_reticulum] + NADPH [endoplasmic_reticulum] | several | 1.1.1.146 | Hsd11b1 | -
11-beta-hydroxysteroid dehydrogenase type 2 | Cortisone [endoplasmic_reticulum] + H+ [endoplasmic_reticulum] + NADH [endoplasmic_reticulum] + 90.7013 prot_P51661 [cytoplasm] => Cortisol [endoplasmic_reticulum] + NAD+ [endoplasmic_reticulum] | several | 1.1.1.146 | Hsd11b2 | -
11-beta-hydroxysteroid dehydrogenase type 2 (reversible) | Cortisol [endoplasmic_reticulum] + NAD+ [endoplasmic_reticulum] + 2.22923 prot_P51661 [cytoplasm] => Cortisone [endoplasmic_reticulum] + H+ [endoplasmic_reticulum] + NADH [endoplasmic_reticulum] | several | 1.1.1.146 | Hsd11b2 | -